Cardiolipin Biosynthesis CL(18:2(9Z,12Z)/18:0/18:1(9Z)/18:1(9Z)) (SMP0295020, PW300662)

Organism: Mus musculus
Category: Metabolite Pathway / Metabolic
Propagated by homology from PW218954

Reactions among these elements:
1. Dihydroxyacetone phosphate + NADH => Glycerol 3-phosphate + NAD; enzyme: Glycerol-3-phosphate dehydrogenase [NAD(+)], cytoplasmic (Gpd1)
2. Linoleoyl-CoA + Glycerol 3-phosphate => Coenzyme A + LysoPA(18:2(9Z,12Z)/0:0); enzyme: Glycerol-3-phosphate acyltransferase (Gpam), glycerol-3-phosphate acyltransferase
3. LysoPA(18:2(9Z,12Z)/0:0) + Stearoyl-CoA => PA(18:2(9Z,12Z)/18:0) + Coenzyme A; enzyme: 1-Acyl-sn-glycerol-3-phosphate acyltransferase epsilon (Agpat5)
4. Cytidine triphosphate + PA(18:2(9Z,12Z)/18:0) => Pyrophosphate + CDP-DG(18:2(9Z,12Z)/18:0); enzyme: Phosphatidate cytidylyltransferase 2 (Cds2)
5. CDP-DG(18:2(9Z,12Z)/18:0) + Glycerol 3-phosphate => PGP(18:2(9Z,12Z)/18:0) + Cytidine monophosphate; enzyme: CDP-diacylglycerol--glycerol-3-phosphate 3-phosphatidyltransferase, mitochondrial (Pgs1)

Proteins:
Glycerol-3-phosphate dehydrogenase [NAD(+)], cytoplasmic (Gpd1, P13707); Glycerol-3-phosphate dehydrogenase [NAD(+)], cytoplasmic (Gpd1, Q5DTS5); 1-Acyl-sn-glycerol-3-phosphate acyltransferase epsilon (Agpat5, Q9D1E8); 1-acyl-sn-glycerol-3-phosphate acyltransferase epsilon (Agpat5, Q8CGN6); Phosphatidate cytidylyltransferase 2 (Cds2, Q99L43); Phosphatidate cytidylyltransferase 2 (Cds2, Q6NSU1); CDP-diacylglycerol--glycerol-3-phosphate 3-phosphatidyltransferase, mitochondrial (Pgs1, Q8BHF7); CDP-diacylglycerol--glycerol-3-phosphate 3-phosphatidyltransferase, mitochondrial (Pgs1, Q8R4R7); Phosphatidylglycerophosphatase and protein-tyrosine phosphatase 1 (Ptpmt1, Q66GT5); Phosphatidylglycerophosphatase and protein-tyrosine phosphatase 1 (Ptpmt1, Q9D622); Glycerol-3-phosphate acyltransferase; Cardiolipin synthase

Genes in the diagram:
Gpam, Crls1

Metabolites:
CDP-DG(18:1(9Z)/18:1(9Z)); CDP-DG(18:2(9Z,12Z)/18:0); Coenzyme A; Cytidine monophosphate; Cytidine triphosphate; Dihydroxyacetone phosphate; Glycerol 3-phosphate; Hydrogen Ion; Linoleoyl-CoA; LysoPA(18:2(9Z,12Z)/0:0); NAD; NADH; PA(18:2(9Z,12Z)/18:0); PG(16:0/16:0); PGP(18:2(9Z,12Z)/18:0); Phosphate; Pyrophosphate; Stearoyl-CoA; Water

Summary:
Cardiolipin (CL) is an important component of the inner mitochondrial membrane where it constitutes about 20% of the total lipid composition. It is essential for the optimal function of numerous enzymes that are involved in mitochondrial energy metabolism (Wikipedia). Cardiolipin biosynthesis occurs mainly in the mitochondria, but there also exists an alternative synthesis route for CDP-diacylglycerol that takes place in the endoplasmic reticulum. This second route may supplement this pathway. All membrane-localized enzymes are coloured dark green in the image. First, dihydroxyacetone phosphate (or glycerone phosphate) from glycolysis is used by the cytosolic enzyme glycerol-3-phosphate dehydrogenase [NAD(+)] to synthesize sn-glycerol 3-phosphate. Second, the mitochondrial outer membrane enzyme glycerol-3-phosphate acyltransferase esterifies an acyl-group to the sn-1 position of sn-glycerol 3-phosphate to form 1-acyl-sn-glycerol 3-phosphate (lysophosphatidic acid or LPA). Third, the enzyme 1-acyl-sn-glycerol-3-phosphate acyltransferase converts LPA into phosphatidic acid (PA or 1,2-diacyl-sn-glycerol 3-phosphate) by esterifying an acyl-group to the sn-2 position of the glycerol backbone. PA is then transferred to the inner mitochondrial membrane to continue cardiolipin synthesis. Fourth, magnesium-dependent phosphatidate cytidylyltransferase catalyzes the conversion of PA into CDP-diacylglycerol. Fifth, CDP-diacylglycerol--glycerol-3-phosphate 3-phosphatidyltransferase synthesizes phosphatidylglycerophosphate (PGP). Sixth, phosphatidylglycerophosphatase and protein-tyrosine phosphatase dephosphorylates PGP to form phosphatidylglycerol (PG). Last, cardiolipin synthase catalyzes the synthesis of cardiolipin by transferring a phosphatidyl group from a second CDP-diacylglycerol to PG. It requires a divalent metal cation cofactor.

References:
PMID 3027100, PMID 3755721, PMID 3015943, PMID 1721057, PMID 16682971, PMID 16141072